AGORA2 Faecalibacterium prausnitzii M21 2: Histidine metabolism
Organism: Faecalibacterium prausnitzii M21 2
11 reactions and 9 genes.

1. ATP phosphoribosyltransferase, EC 2.4.2.17
   ATP + 5-Phospho-alpha-D-ribose 1-diphosphate -> Diphosphate + 1-(5-Phosphoribosyl)-ATP  (cytosol)
   Genes: 411485.1.1121_2_1.peg or 411485.1.1121_2_1.peg
   MetaNetX MNXR68424

2. phosphoribosyl-ATP pyrophosphatase, EC 3.6.1.31
   H2O + 1-(5-Phosphoribosyl)-ATP -> H+ + Diphosphate + 1-(5-Phosphoribosyl)-AMP  (cytosol)
   Genes: 411485.1.1128_5_4.peg
   MetaNetX MNXR4426

3. phosphoribosyl-AMP cyclohydrolase, EC 3.5.4.19
   H2O + 1-(5-Phosphoribosyl)-AMP -> 1-(5-Phosphoribosyl)-5-[(5-phosphoribosylamino)methylideneamino]imidazole-4-carboxamide  (cytosol)
   Genes: 411485.1.1128_5_4.peg
   MetaNetX MNXR4424

4. 1-(5-phosphoribosyl)-5-[(5-phosphoribosylamino)methylideneamino)imidazole-4-carboxamide isomerase, EC 5.3.1.16
   1-(5-Phosphoribosyl)-5-[(5-phosphoribosylamino)methylideneamino]imidazole-4-carboxamide <-> 5-[(5-phospho-1-deoxyribulos-1-ylamino)methylideneamino]-1-(5-phosphoribosyl)imidazole-4-carboxamide  (cytosol)
   Genes: 411485.1.1126_6.peg
   MetaNetX MNXR4439

5. Imidazole-glycerol-3-phosphate synthase, EC 2.4.2.-
   L-glutamine + 5-[(5-phospho-1-deoxyribulos-1-ylamino)methylideneamino]-1-(5-phosphoribosyl)imidazole-4-carboxamide -> 5-Amino-1-(5-Phospho-D-ribosyl)imidazole-4-carboxamide + D-erythro-1-(Imidazol-4-yl)glycerol 3-phosphate + L-glutamate + H+  (cytosol)
   Genes: 411485.1.1125_7.peg
   MetaNetX MNXR31741

6. imidazoleglycerol-phosphate dehydratase, EC 4.2.1.19
   D-erythro-1-(Imidazol-4-yl)glycerol 3-phosphate -> H2O + 3-(Imidazol-4-yl)-2-oxopropyl phosphate  (cytosol)
   Genes: 411485.1.1124_8.peg
   MetaNetX MNXR3090

7. Histidinol-phosphate aminotransferase (EC 2.6.1.9)
   2-Oxoglutarate + L-Histidinol phosphate <-> L-glutamate + 3-(Imidazol-4-yl)-2-oxopropyl phosphate  (cytosol)
   Genes: 411485.1.1123_9.peg
   MetaNetX MNXR31722

8. histidinol-phosphatase, EC 3.1.3.15
   H2O + L-Histidinol phosphate -> L-Histidinol + phosphate  (cytosol)
   Genes: 411485.1.1129_11.peg
   MetaNetX MNXR2969

9. histidinol dehydrogenase, EC 1.1.1.23
   H2O + L-Histidinol + 2 NAD+ -> 3 H+ + L-histidine + 2 NADH  (cytosol)
   Genes: 411485.1.1122_15.peg
   MetaNetX MNXR2968

10. L-histidinol:NAD+ oxidoreductase
   L-Histidinol + NAD+ <-> H+ + L-Histidinal + NADH  (cytosol)
   Genes: g.1374.peg.16 or g.1374.peg.16
   MetaNetX MNXR58251

11. L-histidinal:NAD+ oxidoreductase
   H2O + L-Histidinal + NAD+ -> 2 H+ + L-histidine + NADH  (cytosol)
   Genes: g.1374.peg.16 or g.1374.peg.16
   MetaNetX MNXR59227

Genes: 411485.1.1121_2_1.peg, 411485.1.1122_15.peg, g.1374.peg.16, 411485.1.1129_11.peg, 411485.1.1123_9.peg, 411485.1.1125_7.peg, 411485.1.1124_8.peg, 411485.1.1128_5_4.peg, 411485.1.1126_6.peg